superpathway of 5-aminoimidazole ribonucleotide biosynthesis in an organism or community that the file does not name
Subsystem of output_orthofinder_from_sf301 (PaulineGHG/aucomana), a genome-scale metabolic model of an organism or community that the file does not name. It holds 5 reactions and 5 genes.

1. phosphoribosylglycinamide synthetase, GAR synthetase (GLYRIBONUCSYN-RXN)
   glycine + 5-phospho-β-D-ribosylamine + ATP → H+ + ADP + phosphate + N1-(5-phospho-β-D-ribosyl)glycinamide  (cytosol)
   Genes: ECIAI1_4220

2. phosphoribosylglycinamide formyltransferase 2 (GARTRANSFORMYL2-RXN)
   N1-(5-phospho-β-D-ribosyl)glycinamide + formate + ATP → H+ + N2-formyl-N1-(5-phospho-β-D-ribosyl)glycinamide + ADP + phosphate  (cytosol)
   Genes: ECIAI1_1922

3. phosphoribosylformyl-glycineamide synthetase, FGAM synthetase (FGAMSYN-RXN)
   ATP + L-glutamine + N2-formyl-N1-(5-phospho-β-D-ribosyl)glycinamide + H2O → H+ + L-glutamate + ADP + phosphate + 2-(formamido)-N1-(5-phospho-β-D-ribosyl)acetamidine  (cytosol)
   Genes: ECIAI1_2612

4. phosphoribosylaminoimidazole synthetase, AIR synthetase (AIRS-RXN)
   ATP + 2-(formamido)-N1-(5-phospho-β-D-ribosyl)acetamidine → H+ + ADP + phosphate + 5-amino-1-(5-phospho-β-D-ribosyl)imidazole  (cytosol)
   Genes: ECIAI1_2551

5. amidophosphoribosyltransferase, PRPP amidotransferase (PRPPAMIDOTRANS-RXN)
   5-phospho-β-D-ribosylamine + L-glutamate + diphosphate ⇌ 5-phospho-α-D-ribose 1-diphosphate + L-glutamine + H2O  (cytosol)
   Genes: ECIAI1_2389

Genes: ECIAI1_2551, ECIAI1_2612, ECIAI1_1922, ECIAI1_4220, ECIAI1_2389